One subsystem of R_bromii_L263 (cumbof/muODE), a genome-scale metabolic model of an organism or community that the file does not name: 4 reactions and 1 gene.

1. D-glucose-6-phosphate aldose-ketose-isomerase, EC 5.3.1.9
   D-glucose-6-phosphate <-> D-fructose-6-phosphate  (cytosol)
   Genes: NZ_DS480325_1_51
   KEGG R00771; MetaNetX MNXR106678

2. beta-D-Glucose 6-phosphate ketol-isomerase, EC 5.3.1.9
   beta-D-Glucose 6-phosphate <-> D-fructose-6-phosphate  (cytosol)
   Genes: NZ_DS480325_1_51

3. alpha-D-Glucose 6-phosphate ketol-isomerase, EC 5.3.1.9
   D-glucose-6-phosphate <-> beta-D-Glucose 6-phosphate  (cytosol)
   Genes: NZ_DS480325_1_51

4. alpha-D-Glucose 6-phosphate ketol-isomerase, EC 5.3.1.9
   6-O-phosphonato-alpha-D-glucopyranose <-> 6-O-phosphonato-beta-D-fructofuranose  (cytosol)
   Genes: NZ_DS480325_1_51

Subsystem: sucrose biosynthesis III